Alanine, aspartate and glutamate metabolism in Mycolicibacterium neoaurum VKM Ac-1815D
Subsystem of KBase model GCF_000317305.3, a genome-scale metabolic model of Mycolicibacterium neoaurum VKM Ac-1815D. It holds 17 reactions and 31 genes.
The model file names no subsystems; reactions are grouped by the subsystem or pathway that their identifiers have in BiGG, VMH, KEGG or MetaCyc, so a group may be only a fragment of its pathway.

- 2 H2O + NAD + 1-Pyrroline-5-carboxylate <-> NADH + L-Glutamate + H+ in the cytosol. (S)-1-pyrroline-5-carboxylate:NAD+ oxidoreductase (EC 1.5.1.12), encoded by D174_RS20460.
- L-Glutamine + D-fructose-6-phosphate <-> L-Glutamate + D-Glucosamine phosphate in the cytosol. L-glutamine:D-fructose-6-phosphate isomerase (deaminating) (EC 2.6.1.16), encoded by D174_RS07185 and D174_RS23965.
- H2O + NAD + L-Glutamate <-> NADH + NH3 + 2-Oxoglutarate + H+ in the cytosol. L-Glutamate:NAD+ oxidoreductase (deaminating) (EC 1.4.1.2, 1.4.1.3, 1.4.1.4), encoded by D174_RS19210.
- 2-Oxoglutarate + GABA <-> L-Glutamate + 4-Oxobutanoate in the cytosol. 4-Aminobutanoate:2-oxoglutarate aminotransferase (EC 2.6.1.19), encoded by D174_RS12300.
- ATP + NH3 + L-Glutamate -> ADP + Phosphate + L-Glutamine + H+ in the cytosol. L-Glutamate:ammonia ligase (ADP-forming) (EC 6.3.1.2), encoded by D174_RS18940 or (D174_RS25135 and D174_RS17740 and D174_RS17770).
- H2O + ATP + L-Aspartate + L-Glutamine -> PPi + AMP + L-Glutamate + 2 H+ + L-Asparagine in the cytosol. L-aspartate:L-glutamine amido-ligase (AMP-forming) (EC 6.3.5.4), encoded by D174_RS10820.
- H2O + NADP + L-Glutamate <-> NADPH + NH3 + 2-Oxoglutarate + H+ in the cytosol. L-Glutamate:NADP+ oxidoreductase (deaminating) (EC 1.4.1.3, 1.4.1.4), encoded by D174_RS21735.
- 2-Oxoglutarate + L-Aspartate <-> L-Glutamate + Oxaloacetate in the cytosol. L-Aspartate:2-oxoglutarate aminotransferase (EC 2.6.1.1), encoded by D174_RS00320 and D174_RS06070 and D174_RS12625 and D174_RS04235.
- L-Glutamate + H+ -> CO2 + GABA in the cytosol. L-glutamate 1-carboxy-lyase (4-aminobutanoate-forming) (EC 4.1.1.15), encoded by D174_RS07250.
- NADP + 2 L-Glutamate <-> NADPH + 2-Oxoglutarate + L-Glutamine + H+ in the cytosol. L-Glutamate:NADP+ oxidoreductase (transaminating) (EC 1.4.1.13), encoded by D174_RS25150 and D174_RS17270 and D174_RS00640 and D174_RS00645 and D174_RS09980 and D174_RS17275.
- H2O + L-Glutamine -> NH3 + L-Glutamate in the cytosol. L-Glutamine amidohydrolase (EC 3.5.1.2, 3.5.1.38, 6.3.5.4), encoded by D174_RS19720 or D174_RS18730.
- H2O + L-Asparagine -> NH3 + L-Aspartate in the cytosol. L-Asparagine amidohydrolase (EC 3.5.1.1, 3.5.1.38), encoded by D174_RS13360.
- H2O + O2 + L-Aspartate -> NH3 + H2O2 + Oxaloacetate in the cytosol. L-Aspartic acid:oxygen oxidoreductase (deaminating) (EC 1.4.3.16, 1.4.3.2), encoded by D174_RS13515.
- ATP + L-Aspartate + Citrulline <-> PPi + AMP + 2 H+ + L-Argininosuccinate in the cytosol. L-Citrulline:L-aspartate ligase (AMP-forming) (EC 6.3.4.5), encoded by D174_RS16840.
- L-Argininosuccinate <-> L-Arginine + Fumarate in the cytosol. 2-(Nomega-L-arginino)succinate arginine-lyase (fumarate-forming) (EC 4.3.2.1), encoded by D174_RS16835.
- H2O + NAD + 4-Oxobutanoate -> NADH + Succinate + 2 H+ in the cytosol. Succinate-semialdehyde:NAD+ oxidoreductase (EC 1.2.1.16, 1.2.1.24), encoded by D174_RS16430 and D174_RS21325.
- H2O + NAD + L-Alanine <-> NADH + NH3 + Pyruvate + H+ in the cytosol. L-Alanine:NAD+ oxidoreductase (deaminating) (EC 1.4.1.1), encoded by D174_RS11415.